Carbohydrate Metabolism in an organism or community that the file does not name
Subsystem of SRR9206143.asm1 (Gibbons-Lab/2021_microbiome_course_data), a genome-scale metabolic model of an organism or community that the file does not name. It holds 7 reactions and 4 genes.
The model file names no subsystems; reactions are grouped by the subsystem or pathway that their identifiers have in BiGG, VMH, KEGG or MetaCyc, so a group may be only a fragment of its pathway.

reaction | equation | compartment | EC | gene rule | PMID
ACOAM: Acetate CoA ligase AMP-forming | Acetate + ATP → Acetyl adenylate + Diphosphate | cytosol | - | k141_18_143 | -
AACLAM: Acetyl adenylate CoA ligase AMP-forming | Acetyl adenylate + Coenzyme A ⇌ Acetyl-CoA + AMP | cytosol | - | k141_18_143 | -
GLCE: Alpha-D-Glucose 1-epimerase | D-Glucose ⇌ Beta-D-Glucose | cytosol | - | - | -
GLCBPP: ATP D-glucose 6-phosphotransferase | ATP + Beta-D-Glucose → ADP + Beta D glucose 6 phosphate + H+ | cytosol | - | k141_92_36 | -
GalMr: Aldose 1-epimerase | Alpha D-glucose ⇌ D-Glucose | cytosol | 5.1.3.3 | k141_110_32 | -
HEX1_1: Hexokinase (D-glucose:ATP) | ATP + D-Glucose → ADP + D-Glucose 6-phosphate + H+ | cytosol | - | k141_92_36 | -
RBK2: Ribokinase reversible | ATP + D-Ribose → ADP + Alpha-D-Ribose 5-phosphate + H+ | cytosol | - | k141_53_64 | -

Genes: k141_18_143, k141_92_36, k141_110_32, k141_53_64